Nitrogen metabolism in an organism or community that the file does not name
Subsystem of SRR9220208.asm1 (Gibbons-Lab/2021_microbiome_course_data), a genome-scale metabolic model of an organism or community that the file does not name. It holds 12 reactions and 10 genes.
The model file names no subsystems; reactions are grouped by the subsystem or pathway that their identifiers have in BiGG, VMH, KEGG or MetaCyc, so a group may be only a fragment of its pathway.

- Agmatine + H2O -> N-Carbamoylputrescine + Ammonium in the cytosol. Agmatine deaminase (EC 3.5.3.12), encoded by k141_68_5.
- N-Carbamoylputrescine + 2 H2O + H+ -> Bicarbonate + Ammonium + Putrescine in the cytosol. N-carbamoylputrescine amidohydrolase, no gene assigned.
- ATP + Bicarbonate + Urea <-> ADP + Allophanate + H+ + Phosphate in the cytosol. Urea carboxylase (EC 6.3.4.6), encoded by k141_69_52.
- Allophanate + H2O + 3 H+ -> 2 CO2 + 2 Ammonium in the cytosol. Allophanate hydrolase (EC 3.5.1.54), encoded by k141_69_52.
- Allantoin + H2O -> Allantoate + H+ in the cytosol. Allantoinase (EC 3.5.2.5), encoded by k141_20_10 or k141_56_152.
- ATP + CO2 + Ammonium <-> ADP + Carbamoyl phosphate + 2 H+ in the cytosol. Carbamate kinase (EC 2.7.2.2), encoded by k141_92_36.
- 2 Reduced ferredoxin + 2 H+ + Nitrate -> 2 Oxidized ferredoxin + H2O + Nitrite in the cytosol. Ferredoxin-nitrate reductase (EC 1.7.7.2), encoded by k141_82_133.
- H+ + NADH + Nitrate -> H2O + NAD+ + Nitrite in the cytosol. Nitrate reductase (NADH) (EC 1.7.1.1, 1.7.1.2), encoded by k141_82_146.
- Nitrate [periplasm] + Ubiquinol-8 [cytosol] -> H2O [periplasm] + Nitrite [periplasm] + Ubiquinone-8 [cytosol]. Nitrate reductase (Ubiquinol-8), encoded by k141_82_148.
- H2O + 2 H+ + (-)-Ureidoglycolate -> CO2 + Glyoxylate + 2 Ammonium in the cytosol. Ureidoglycolate hydrolase (EC 3.5.1.116, 3.5.3.19), no gene assigned.
- L-Glutamate + H2O + NAD+ <-> 2-Oxoglutarate + 2 H+ + NADH + Ammonia in the cytosol. Glutamate dehydrogenase (NAD) (EC 1.4.1.2, 1.4.1.3, 1.4.1.4), encoded by k141_82_128.
- 2-Oxoglutarate + 2 Reduced ferredoxin + L-Glutamine + 2 H+ -> 2 Oxidized ferredoxin + 2 L-Glutamate in the cytosol. L-glutamate ferredoxin oxidoreductase (EC 1.4.7.1), encoded by k141_15_33.

Genes: k141_68_5, k141_20_10, k141_56_152, k141_69_52, k141_92_36, k141_82_128, k141_15_33, k141_82_133, k141_82_146, k141_82_148